A KEGG organism pathway
Organism: Nannospalax galili (Upper Galilee mountains blind mole rat) (Eukaryotes > Animals > Mammals > Rodents)
Projected from a reference pathway through KEGG orthologs, so not all of it need apply to this organism.

Reaction sequence 1
Step 1: UDP-N-acetyl-alpha-D-glucosamine => N-Acetyl-D-mannosamine. UDP-N-acetyl-alpha-D-glucosamine + H2O <=> N-Acetyl-D-mannosamine + UDP (R00414, EC 3.2.1.183). Catalysed by bifunctional UDP-N-acetylglucosamine 2-epimerase / N-acetylmannosamine kinase: Gne (103745730).
Step 2: N-Acetyl-D-mannosamine => N-Acetyl-D-mannosamine 6-phosphate. ATP + N-Acetyl-D-mannosamine <=> ADP + N-Acetyl-D-mannosamine 6-phosphate (R02705, EC 2.7.1.60). Catalysed by bifunctional UDP-N-acetylglucosamine 2-epimerase / N-acetylmannosamine kinase: Gne.
Step 3: N-Acetyl-D-mannosamine 6-phosphate => N-Acetylneuraminate 9-phosphate. N-Acetylneuraminate 9-phosphate + Orthophosphate <=> N-Acetyl-D-mannosamine 6-phosphate + Phosphoenolpyruvate + H2O (R04435, EC 2.5.1.56, 2.5.1.57). Catalysed by sialic acid synthase: Nans (103749137).
Step 4: N-Acetylneuraminate 9-phosphate => N-Acetylneuraminate. N-Acetylneuraminate 9-phosphate + H2O <=> N-Acetylneuraminate + Orthophosphate (R01805, EC 3.1.3.29). Catalysed by N-acylneuraminate-9-phosphatase: Nanp (103735539).
Step 5: N-Acetylneuraminate <=> CMP-N-acetylneuraminate. CTP + N-Acetylneuraminate <=> Diphosphate + CMP-N-acetylneuraminate (R01117, EC 2.7.7.43). Catalysed by N-acylneuraminate/3-deoxy-D-glycero-D-galacto-nononate cytidylyltransferase: Cmas (103736727).
Step 6: CMP-N-acetylneuraminate <=> CMP-N-glycoloylneuraminate. CMP-N-acetylneuraminate + 2 Ferrocytochrome b5 + Oxygen + 2 H+ <=> CMP-N-glycoloylneuraminate + 2 Ferricytochrome b5 + H2O (R01115, EC 1.14.18.2). Catalysed by CMP-N-acetylneuraminate monooxygenase: 103745175.

Reaction sequence 2
Step 1: D-Fructose 6-phosphate => D-Glucosamine 6-phosphate. L-Glutamine + D-Fructose 6-phosphate <=> L-Glutamate + D-Glucosamine 6-phosphate (R00768, EC 2.6.1.16). Catalysed by glutamine---fructose-6-phosphate transaminase (isomerizing): Gfpt1 (103746001), Gfpt2 (103749365).
Step 2: D-Glucosamine 6-phosphate => N-Acetyl-D-glucosamine 6-phosphate. Acetyl-CoA + D-Glucosamine 6-phosphate <=> CoA + N-Acetyl-D-glucosamine 6-phosphate (R02058, EC 2.3.1.4). Catalysed by glucosamine-phosphate N-acetyltransferase: Gnpnat1 (103739234).
Step 3: N-Acetyl-D-glucosamine 6-phosphate <=> N-Acetyl-alpha-D-glucosamine 1-phosphate (R08193, EC 5.4.2.3). Catalysed by phosphoacetylglucosamine mutase: Pgm3 (103729748).
Step 4: N-Acetyl-alpha-D-glucosamine 1-phosphate => UDP-N-acetyl-alpha-D-glucosamine. UTP + N-Acetyl-alpha-D-glucosamine 1-phosphate <=> Diphosphate + UDP-N-acetyl-alpha-D-glucosamine (R00416, EC 2.7.7.23). Catalysed by UDP-N-acetylglucosamine/UDP-N-acetylgalactosamine diphosphorylase: Uap1l1 (103741175), Uap1 (103746786).

Reaction sequence 3
Step 1: alpha-D-Glucose => alpha-D-Glucose 6-phosphate. ATP + alpha-D-Glucose <=> ADP + alpha-D-Glucose 6-phosphate (R01786, EC 2.7.1.1, 2.7.1.2). Catalysed by hexokinase: Hk2 (103726981), Hk1 (103729731), Hkdc1 (103729733), Hk3 (103745389); glucokinase: Gck (103734982).
Step 2: alpha-D-Glucose 6-phosphate => D-Glucose 1-phosphate. D-Glucose 1-phosphate <=> alpha-D-Glucose 6-phosphate (R00959, EC 5.4.2.2). Catalysed by phosphoglucomutase: Pgm1 (103732479); phosphoglucomutase / phosphopentomutase: Pgm2 (103734333).
Step 3: D-Glucose 1-phosphate => UDP-glucose. UTP + D-Glucose 1-phosphate <=> Diphosphate + UDP-glucose (R00289, EC 2.7.7.9). Catalysed by UTP--glucose-1-phosphate uridylyltransferase: Ugp2 (103748092).

Reaction sequence 4
Step 1: D-Mannose => D-Mannose 6-phosphate. ATP + D-Mannose <=> ADP + D-Mannose 6-phosphate (R01326, EC 2.7.1.1). Catalysed by hexokinase: Hk2, Hk1, Hkdc1, Hk3.
Step 2: D-Mannose 6-phosphate <=> D-Mannose 1-phosphate (R01818, EC 5.4.2.8). Catalysed by phosphomannomutase: Pmm2 (103731593), Pmm1 (103743473).
Step 3: D-Mannose 1-phosphate => GDP-mannose. GTP + D-Mannose 1-phosphate <=> Diphosphate + GDP-mannose (R00885, EC 2.7.7.13). Catalysed by mannose-1-phosphate guanylyltransferase: Gmppa (103727763), Gmppb (103750182).

Reaction sequence 5
Step 1: alpha-D-Galactose => alpha-D-Galactose 1-phosphate. ATP + alpha-D-Galactose <=> ADP + alpha-D-Galactose 1-phosphate (R01092, EC 2.7.1.6). Catalysed by galactokinase: Galk1 (103732718).
Step 2: alpha-D-Galactose 1-phosphate => UDP-alpha-D-galactose. UDP-glucose + alpha-D-Galactose 1-phosphate <=> D-Glucose 1-phosphate + UDP-alpha-D-galactose (R00955, EC 2.7.7.12). Catalysed by UDPglucose--hexose-1-phosphate uridylyltransferase: Galt (103741563).

Reaction sequence 6
Step 1: GDP-mannose => GDP-4-dehydro-6-deoxy-D-mannose. GDP-mannose <=> GDP-4-dehydro-6-deoxy-D-mannose + H2O (R00888, EC 4.2.1.47). Catalysed by GDPmannose 4,6-dehydratase: Gmds (103736995).
Step 2: GDP-4-dehydro-6-deoxy-D-mannose => GDP-L-fucose. GDP-L-fucose + NADP+ <=> GDP-4-dehydro-6-deoxy-D-mannose + NADPH + H+ (R05692, EC 1.1.1.271). Catalysed by GDP-L-fucose synthase: Gfus (103735284).

Reaction sequence 7
Step 1: L-Fucose => L-Fucose 1-phosphate. ATP + L-Fucose <=> ADP + L-Fucose 1-phosphate (R03161, EC 2.7.1.52). Catalysed by fucokinase: Fcsk (103735635).
Step 2: L-Fucose 1-phosphate => GDP-L-fucose. GTP + L-Fucose 1-phosphate <=> Diphosphate + GDP-L-fucose (R01951, EC 2.7.7.30). Catalysed by fucose-1-phosphate guanylyltransferase: Fpgt (103750548).

Reaction sequence 8 (genes listed for only part of it)
Step 1: UDP-glucose => UDP-glucuronate. UDP-glucose + H2O + 2 NAD+ <=> UDP-glucuronate + 2 NADH + 2 H+ (R00286, EC 1.1.1.22). Catalysed by UDPglucose 6-dehydrogenase: Ugdh (103734344).
Step 2: UDP-glucuronate => UDP-D-xylose. UDP-glucuronate <=> UDP-D-xylose + CO2 (R01384, EC 4.1.1.35). Catalysed by UDP-glucuronate decarboxylase: Uxs1 (103726629).
Step 3: UDP-D-xylose <=> UDP-L-arabinose. Reaction R01473. No gene is listed for this step.

Further reactions
* dTDP-glucose => dTDP-4-oxo-6-deoxy-D-glucose. dTDP-glucose <=> dTDP-4-oxo-6-deoxy-D-glucose + H2O (R06513, EC 4.2.1.46). Catalysed by dTDP-glucose 4,6-dehydratase: Tgds (103729034).
* D-Fructose 6-phosphate <=> D-Mannose 6-phosphate. D-Mannose 6-phosphate <=> D-Fructose 6-phosphate (R00772, EC 5.3.1.8). Catalysed by mannose-6-phosphate isomerase: Mpi (103736881).
* N-Acetyl-alpha-D-galactosamine 1-phosphate => UDP-N-acetyl-D-galactosamine. UTP + N-Acetyl-alpha-D-galactosamine 1-phosphate <=> Diphosphate + UDP-N-acetyl-D-galactosamine (R10183, EC 2.7.7.83). Catalysed by UDP-N-acetylglucosamine/UDP-N-acetylgalactosamine diphosphorylase: Uap1l1, Uap1.
* D-Mannose 6-phosphate => 3-Deoxy-D-glycero-D-galacto-non-2-ulopyranosonate 9-phosphate. Phosphoenolpyruvate + D-Mannose 6-phosphate + H2O <=> 3-Deoxy-D-glycero-D-galacto-non-2-ulopyranosonate 9-phosphate + Orthophosphate (R11439, EC 2.5.1.132). Catalysed by sialic acid synthase: Nans.
* 3-Deoxy-D-glycero-D-galacto-non-2-ulopyranosonate => CMP-3-deoxy-D-glycero-D-galacto-non-2-ulopyranosonate. CTP + 3-Deoxy-D-glycero-D-galacto-non-2-ulopyranosonate <=> Diphosphate + CMP-3-deoxy-D-glycero-D-galacto-non-2-ulopyranosonate (R11441, EC 2.7.7.92). Catalysed by N-acylneuraminate/3-deoxy-D-glycero-D-galacto-nononate cytidylyltransferase: Cmas.
* myo-Inositol => D-Glucuronate. myo-Inositol + Oxygen <=> D-Glucuronate + H2O (R01184, EC 1.13.99.1). Catalysed by inositol oxygenase: Miox (103735482).
* N-Acetyl-D-glucosamine => N-Acetyl-D-glucosamine 6-phosphate. ATP + N-Acetyl-D-glucosamine <=> ADP + N-Acetyl-D-glucosamine 6-phosphate (R01201, EC 2.7.1.59). Catalysed by N-acetylglucosamine kinase: Nagk (103726960).
* UDP-glucose <=> UDP-alpha-D-galactose (R00291, EC 5.1.3.2). Catalysed by UDP-glucose 4-epimerase: Gale (103746419).
* alpha-D-Glucose 6-phosphate <=> D-Fructose 6-phosphate (R13199, EC 5.3.1.9). Catalysed by glucose-6-phosphate isomerase: Gpi (103739142).
* D-Fructose => D-Fructose 6-phosphate. ATP + D-Fructose <=> ADP + D-Fructose 6-phosphate (R00760, EC 2.7.1.1). Catalysed by hexokinase: Hk2, Hk1, Hkdc1, Hk3.
* D-Glucosamine => D-Glucosamine 6-phosphate. ATP + D-Glucosamine <=> ADP + D-Glucosamine 6-phosphate (R01961, EC 2.7.1.1). Catalysed by hexokinase: Hk2, Hk1, Hkdc1, Hk3.
* N-Acetyl-D-galactosamine => N-Acetyl-alpha-D-galactosamine 1-phosphate. N-Acetyl-D-galactosamine + ATP <=> N-Acetyl-alpha-D-galactosamine 1-phosphate + ADP (R08967, EC 2.7.1.157). Catalysed by N-acetylgalactosamine kinase: Galk2 (103733040).

This pathway is Biosynthesis of nucleotide sugars - Nannospalax galili (Upper Galilee mountains blind mole rat).
KEGG pathway ngi01250
Class: Pathway map

Modules complete in this genome
* UDP-Glc biosynthesis, Glc => UDP-Glc (M00549)
* UDP-Gal biosynthesis, Gal => UDP-Gal (M00554)
* UDP-GlcNAc biosynthesis, eukaryotes, Fru-6P => UDP-GlcNAc (M00892)
* CMP-Neu5Ac/Neu5Gc biosynthesis, animals, UDP-GlcNAc => CMP-Neu5Ac => CMP-Neu5Gc (M00955)
* GDP-L-Fuc biosynthesis, GDP-Man => GDP-L-Fuc (M01016)
* UDP-GlcNAc biosynthesis, GlcNAc => UDP-GlcNAc (M01003)
* GDP-Man biosynthesis, Man => GDP-Man (M01015)
* GDP-L-Fuc biosynthesis, L-Fuc => GDP-L-Fuc (M01001)
* GDP-Man biosynthesis, Fru-6P => GDP-Man (M01000)
